AGORA2 Lactobacillus paracasei UW1: Aminosugar metabolism
Organism: Lactobacillus paracasei UW1
13 reactions and 19 genes.
Reactions are grouped by the subsystem they have in other AGORA2 strains.

1. Phosphoacetylglucosamine Mutase, EC 5.4.2.3
   N-acetyl-D-glucosamine 6-phosphate(2-) ⇌ N-Acetyl-D-glucosamine 1-phosphate  (cytoplasm)
   Genes: WP_003597374.1

2. UDP-N-Acetylglucosamine Diphosphorylase, EC 2.7.7.23
   N-Acetyl-D-glucosamine 1-phosphate + H+ + UTP → Diphosphate + UDP-N-acetyl-alpha-D-glucosamine(2-)  (cytoplasm)
   Genes: 1051660.3.2587_5_4.peg

3. UDP-N-acetylglucosamine 2-epimerase, EC 5.1.3.14
   UDP-N-acetyl-alpha-D-glucosamine(2-) ⇌ UDP-N-acetyl-D-mannosamine  (cytoplasm)
   Genes: WP_003599322.1 or LCAUW1_RS04185

4. beta-1,4-N-acetylmannosaminyltransferase, EC 2.4.1.187
   UDP-N-acetyl-D-mannosamine + Undecaprenyl diphospho N-acetyl-glucosamine ⇌ N-Acetyl-beta-D-mannosaminyl-1,4-N-acetyl-D- glucosaminyldiphosphoundecaprenol + H+ + UDP  (cytoplasm)

5. UDP-N-acetyl-D-glucosamine 2-epimerase (Hydrolysis), EC 3.2.1.183, 5.1.3.14, 5.1.3.7
   H2O + UDP-N-acetyl-alpha-D-glucosamine(2-) ⇌ N-acetyl-D-mannosamine + H+ + UDP  (cytoplasm)
   Genes: LCAUW1_RS04185 or WP_003599322.1

6. UDP-N-Acetylglucosamine 4-Epimerase, EC 5.1.3.7
   UDP-N-acetyl-alpha-D-glucosamine(2-) ⇌ UDP-N-acetyl-D-galactosamine(2-)  (cytoplasm)
   Genes: WP_003563715.1 or LCAUW1_RS04160 or LCAUW1_RS10290

7. UDP-N-acetylglucosamine 1-carboxyvinyltransferase (EC 2.5.1.7)
   Phosphoenolpyruvate + UDP-N-acetyl-alpha-D-glucosamine(2-) ⇌ phosphate + UDP-N-acetyl-3-O-(1-carboxyvinyl)-D-glucosamine  (cytoplasm)
   Genes: WP_003567689.1 or LCAUW1_RS01975

8. N-Acetylglucosamine-6-Phosphate Deacetylase, EC 3.5.1.25
   N-acetyl-D-glucosamine 6-phosphate(2-) + H2O → Acetate + D-Glucosamine 6-phosphate  (cytoplasm)
   Genes: WP_003599103.1 or LCAUW1_RS11675 or WP_003573361.1 or LCAUW1_RS04975

9. Glucosamine-6-Phosphate Deaminase, EC 3.5.99.6
   D-Glucosamine 6-phosphate + H2O → D-Fructose 6-phosphate + Ammonium  (cytoplasm)
   Genes: LCAUW1_RS00615 or WP_003600264.1

10. Glutamine-Fructose-6-Phosphate Transaminase, EC 2.6.1.16
   D-Fructose 6-phosphate + L-glutamine → D-Glucosamine 6-phosphate + L-glutamate  (cytoplasm)
   Genes: 1051660.3.1012.peg

11. Hexosaminidase, EC 3.2.1.52
   N,N-diacetylchitobiose + H2O ⇌ 2 N-acetyl-D-glucosamine  (cytoplasm)
   Genes: LCAUW1_RS02440 or WP_003599779.1

12. UDPglucosamine 4-epimerase
   UDP-glucosamine ⇌ UDP-galactosamine  (cytoplasm)
   Genes: LCAUW1_RS10290 or WP_003563715.1 or LCAUW1_RS04160

13. Acetyl-CoA:N-acetylneuraminate 4-O-acetyltransferase
   Acetyl-CoA + N-acetylneuraminate ⇌ N-Acetyl-4-O-acetylneuraminate + CoA  (cytoplasm)
   Genes: WP_003569278.1